One subsystem of AGORA 1.03 Bacteroides fragilis 638R, a genome-scale metabolic model of Bacteroides fragilis 638R: 4 reactions and 3 genes.

1. Dimethylallyltranstransferase, EC 2.5.1.1
   Dimethylallyl diphosphate + Isopentenyl diphosphate -> Geranyl diphosphate + Diphosphate  (cytosol)
   Genes: (862962.26.peg.91 or 862962.26.peg.3702) and 862962.26.peg.91 and (862962.26.peg.91 or 862962.26.peg.3702) and (862962.26.peg.91 or 862962.26.peg.3702)

2. Geranyltranstransferase, EC 2.5.1.10
   Geranyl diphosphate + Isopentenyl diphosphate -> Farnesyl diphosphate + Diphosphate  (cytosol)
   Genes: (862962.26.peg.91 or 862962.26.peg.3702) and 862962.26.peg.91 and (862962.26.peg.91 or 862962.26.peg.3702) and (862962.26.peg.91 or 862962.26.peg.3702)

3. Farnesyltranstransferase, EC 2.5.1.29
   Farnesyl diphosphate + Isopentenyl diphosphate -> 2-trans,6-trans,10-trans-geranylgeranyl diphosphate(3-) + Diphosphate  (cytosol)
   Genes: 862962.26.peg.91 or (862962.26.peg.91 or 862962.26.peg.3702)

4. Farnesyltranstransferase (Trans, Trans, Cis-Geranylgeranyl Diphosphate-Generating), EC 2.5.1.-
   Farnesyl diphosphate + Isopentenyl diphosphate -> Diphosphate + trans,trans,cis-Geranylgeranyl diphosphate  (cytosol)
   Genes: 862962.26.peg.529

Subsystem: Cholesterol metabolism